Transport in Bacteroides sp.
Subsystem of Bacteroides sp. 1_1_14 (cgj-tang/MAMBO_MCMC_run), a genome-scale metabolic model of Bacteroides sp.. It holds 40 reactions and 37 genes.
The model file names no subsystems; reactions are grouped by the subsystem or pathway that their identifiers have in BiGG, VMH, KEGG or MetaCyc, so a group may be only a fragment of its pathway.

- Adenosylcobalamin [extracellular] + ATP [cytosol] + H2O [cytosol] => Adenosylcobalamin [cytosol] + ADP [cytosol] + H+ [cytosol] + phosphate [cytosol]. Adenosylcobalamin transport via ABC system, encoded by 0000000.0.peg.721.
- L-arabinose [extracellular] + H+ [extracellular] <=> L-arabinose [cytosol] + H+ [cytosol]. L-arabinose transport via proton symport, encoded by 0000000.0.peg.1140.
- Arsenobetaine [extracellular] + ATP [cytosol] + H2O [cytosol] => ADP [cytosol] + Arsenobetaine [cytosol] + H+ [cytosol] + phosphate [cytosol]. arsenobetaine transport in via ABC system, encoded by 0000000.0.peg.4390 and 0000000.0.peg.4391 and 0000000.0.peg.4392.
- L-asparagine [extracellular] + H+ [extracellular] <=> L-asparagine [cytosol] + H+ [cytosol]. L-asparagine reversible transport via proton symport, no gene assigned.
- ATP [cytosol] + Cob(II)alamin [extracellular] + H2O [cytosol] => ADP [cytosol] + Cob(II)alamin [cytosol] + H+ [cytosol] + phosphate [cytosol]. Cob(II)alamin transport via ABC system, encoded by 0000000.0.peg.721.
- ATP [cytosol] + Cadmium [cytosol] + H2O [cytosol] => ADP [cytosol] + Cadmium [extracellular] + H+ [cytosol] + phosphate [cytosol]. cadmium transport out via ABC system (EC 3.6.3.3, 3.6.3.46), encoded by 0000000.0.peg.4626 or 0000000.0.peg.4753.
- Co2+ [cytosol] <=> Co2+ [extracellular]. cobalt transport in/out via permease (no H+), encoded by 0000000.0.peg.1355 or 0000000.0.peg.4823.
- chromate [cytosol] + H+ [extracellular] <=> chromate [extracellular] + H+ [cytosol]. chromate transport out via proton antiport, encoded by (0000000.0.peg.2752 and 0000000.0.peg.2753) or (0000000.0.peg.4406 and 0000000.0.peg.4407).
- ATP [cytosol] + crotonobetaine [extracellular] + H2O [cytosol] => ADP [cytosol] + crotonobetaine [cytosol] + H+ [cytosol] + phosphate [cytosol]. Crotono-betaine ABC transport, encoded by 0000000.0.peg.4390 and 0000000.0.peg.4391 and 0000000.0.peg.4392.
- ATP [cytosol] + Fe2+ [extracellular] + H2O [cytosol] => ADP [cytosol] + Fe2+ [cytosol] + H+ [cytosol] + phosphate [cytosol]. iron (II) transport via ABC system, encoded by 0000000.0.peg.3232.
- ATP [cytosol] + Fe3+ [extracellular] + H2O [cytosol] => ADP [cytosol] + Fe3+ [cytosol] + H+ [cytosol] + phosphate [cytosol]. iron (III) transport via ABC system (EC 3.6.3.30), no gene assigned.
- ATP [cytosol] + 2 Citrate [extracellular] + Fe3+ [extracellular] + H2O [cytosol] => ADP [cytosol] + 2 Citrate [cytosol] + Fe3+ [cytosol] + H+ [cytosol] + phosphate [cytosol]. iron (III) dicitrate transport via ABC system, encoded by 0000000.0.peg.469.
- galactitol [extracellular] + Phosphoenolpyruvate [cytosol] => Galactitol 1-phosphate [cytosol] + pyruvate [cytosol]. Galactitol transport via PEP:Pyr PTS, encoded by 0000000.0.peg.1868.
- D-Galacturonate [cytosol] + H+ [cytosol] <=> D-Galacturonate [extracellular] + H+ [extracellular]. galacturonate transport in via proton symport, encoded by 0000000.0.peg.1866.
- ATP [cytosol] + gamma-butyrobetaine [extracellular] + H2O [cytosol] => ADP [cytosol] + gamma-butyrobetaine [cytosol] + H+ [cytosol] + phosphate [cytosol]. gbbtn[c] ABC transport, encoded by 0000000.0.peg.4390 and 0000000.0.peg.4391 and 0000000.0.peg.4392.
- D-glucuronate [extracellular] + H+ [extracellular] <=> D-glucuronate [cytosol] + H+ [cytosol]. glucuronate transport in via proton symport, encoded by 0000000.0.peg.1866.
- L-glutamate(1-) [extracellular] + H+ [extracellular] <=> L-glutamate(1-) [cytosol] + H+ [cytosol]. L-glutamate transport via proton symport, reversible, encoded by 0000000.0.peg.1189.
- ATP [cytosol] + glycine betaine [extracellular] + H2O [cytosol] => ADP [cytosol] + glycine betaine [cytosol] + H+ [cytosol] + phosphate [cytosol]. Glycine betaine transport via ABC system, encoded by 0000000.0.peg.4390 and 0000000.0.peg.4391 and 0000000.0.peg.4392.
- Hydrogen [cytosol] <=> Hydrogen [extracellular]. hydrogen transport, no gene assigned.
- ATP [cytosol] + H2O [cytosol] + Protoheme [extracellular] => ADP [cytosol] + H+ [cytosol] + Protoheme [cytosol] + phosphate [cytosol]. Heme transport via ABC system (EC 3.6.3.41), no gene assigned.
- H+ [extracellular] + Inosine [extracellular] <=> H+ [cytosol] + Inosine [cytosol]. inosine transport in via proton symport, reversible, encoded by 0000000.0.peg.191.
- H+ [extracellular] + L-leucine [extracellular] <=> H+ [cytosol] + L-leucine [cytosol]. L-leucine reversible transport via proton symport, no gene assigned.
- H+ [extracellular] + L-lysinium(1+) [cytosol] <=> H+ [cytosol] + L-lysinium(1+) [extracellular]. L-lysine transport out via proton antiport reversible, encoded by 0000000.0.peg.4411.
- ATP [cytosol] + H2O [cytosol] + mannotriose (beta-1,4) [extracellular] => ADP [cytosol] + H+ [cytosol] + mannotriose (beta-1,4) [cytosol] + phosphate [cytosol]. mannotriose transport via ABC transporter, no gene assigned.
- H+ [extracellular] + Mn2+ [extracellular] => H+ [cytosol] + Mn2+ [cytosol]. manganese transport in via proton symport, encoded by 0000000.0.peg.2277.
- ATP [cytosol] + H2O [cytosol] + phosphate [extracellular] => ADP [cytosol] + H+ [cytosol] + 2 phosphate [cytosol]. phosphate transport via ABC system (EC 3.6.3.27), encoded by 0000000.0.peg.3163 and 0000000.0.peg.3164 and 0000000.0.peg.3165 and 0000000.0.peg.3166.
- ATP [cytosol] + H2O [cytosol] + Putrescine [extracellular] => ADP [cytosol] + H+ [cytosol] + phosphate [cytosol] + Putrescine [cytosol]. Putrescine-ABC transport (EC 3.6.3.31), encoded by 0000000.0.peg.4017 and 0000000.0.peg.4018 and 0000000.0.peg.4020 and 0000000.0.peg.4021.
- H+ [extracellular] + L-serine [extracellular] <=> H+ [cytosol] + L-serine [cytosol]. L-serine reversible transport via proton symport, no gene assigned.
- H+ [extracellular] + sulfate [extracellular] <=> H+ [cytosol] + sulfate [cytosol]. sulfate transport in via proton symport, encoded by 0000000.0.peg.1027 or 0000000.0.peg.3799.
- ATP [cytosol] + H2O [cytosol] + Spermidine [extracellular] => ADP [cytosol] + H+ [cytosol] + phosphate [cytosol] + Spermidine [cytosol]. spermidine transport via ABC system (EC 3.6.3.31), encoded by 0000000.0.peg.4017 and 0000000.0.peg.4018 and 0000000.0.peg.4020 and 0000000.0.peg.4021.
- H+ [extracellular] + L-threonine [extracellular] <=> H+ [cytosol] + L-threonine [cytosol]. L-threonine reversible transport via proton symport, no gene assigned.
- H+ [extracellular] + uracil [extracellular] => H+ [cytosol] + uracil [cytosol]. uracil transport in via proton symport, encoded by 0000000.0.peg.2398.
- H+ [extracellular] + L-valine [extracellular] <=> H+ [cytosol] + L-valine [cytosol]. L-valine reversible transport via proton symport, no gene assigned.
- H+ [extracellular] + Xanthine [extracellular] => H+ [cytosol] + Xanthine [cytosol]. xanthine transport in via proton symport, encoded by 0000000.0.peg.333.
- ATP [cytosol] + Cu2+ [extracellular] + H2O [cytosol] => ADP [cytosol] + Cu2+ [cytosol] + H+ [cytosol] + phosphate [cytosol]. Copper transport via ABC system (EC 3.6.3.4), encoded by 0000000.0.peg.4626 or 0000000.0.peg.4753.
- ATP [cytosol] + Cu2+ [cytosol] + H2O [cytosol] => ADP [cytosol] + Cu2+ [extracellular] + H+ [cytosol] + phosphate [cytosol]. Copper export via ATPase (EC 3.6.3, 3.6.3.4), encoded by 0000000.0.peg.4626 or 0000000.0.peg.4753.
- ATP [cytosol] + H2O [cytosol] + magnesium [extracellular] => ADP [cytosol] + H+ [cytosol] + magnesium [cytosol] + phosphate [cytosol]. magnesium transport via ABC system (EC 3.6.3.2), no gene assigned.
- magnesium [cytosol] <=> magnesium [extracellular]. magnesium transport in/out via permease (no H+), encoded by 0000000.0.peg.1355 or 0000000.0.peg.4823.
- H+ [extracellular] + potassium [extracellular] + Zinc [cytosol] <=> H+ [cytosol] + potassium [cytosol] + Zinc [extracellular]. Zinc transport out via antiport, encoded by 0000000.0.peg.4124.
- ATP [cytosol] + H2O [cytosol] + Zinc [extracellular] => ADP [cytosol] + H+ [cytosol] + phosphate [cytosol] + Zinc [cytosol]. zinc transport via ABC system (EC 3.6.3.5), encoded by 0000000.0.peg.3864 and 0000000.0.peg.3865 and 0000000.0.peg.630.

Genes: 0000000.0.peg.721, 0000000.0.peg.1140, 0000000.0.peg.4390, 0000000.0.peg.4391, 0000000.0.peg.4392, 0000000.0.peg.4626, 0000000.0.peg.4753, 0000000.0.peg.1355, 0000000.0.peg.4823, 0000000.0.peg.2752, 0000000.0.peg.2753, 0000000.0.peg.4406, 0000000.0.peg.4407, 0000000.0.peg.3232, 0000000.0.peg.469, 0000000.0.peg.1868, 0000000.0.peg.1866, 0000000.0.peg.1189, 0000000.0.peg.191, 0000000.0.peg.4411, 0000000.0.peg.2277, 0000000.0.peg.3163, 0000000.0.peg.3164, 0000000.0.peg.3165, 0000000.0.peg.3166, 0000000.0.peg.4017, 0000000.0.peg.4018, 0000000.0.peg.4020, 0000000.0.peg.4021, 0000000.0.peg.1027, 0000000.0.peg.3799, 0000000.0.peg.2398, 0000000.0.peg.333, 0000000.0.peg.4124, 0000000.0.peg.3864, 0000000.0.peg.3865, 0000000.0.peg.630